Lreu_LR13 (Lactobacillus_reuteri_MM41A_GEM), a genome-scale metabolic model of Limosilactobacillus reuteri: subsystems with one or two reactions
The model file names no subsystems; reactions are grouped by the subsystem or pathway that their identifiers have in BiGG, VMH, KEGG or MetaCyc, so a group may be only a fragment of its pathway.

- 4-Aminobenzoate [cytosol] <-> 4-Aminobenzoate [extracellular space]. 4 Aminobenzoate mitochondrial transport via diffusion, no gene assigned.
Subsystem: Transport of unknown mechanism

- 2-Oxobutanoate + H+ + Pyruvate -> (S)-2-Aceto-2-hydroxybutanoate + CO2 in the cytosol. 2-aceto-2-hydroxybutanoate synthase (EC 2.2.1.6), encoded by (b3670_missing and DKZ24_06230) or (b0077_missing and b0078_missing).
- H+ + 2 Pyruvate -> (S)-2-Acetolactate + CO2 in the cytosol. Acetolactate synthase (EC 2.2.1.6), encoded by (LLMG_RS06470_missing or LLMG_RS06480_missing or LLMG_RS06485_missing or DKZ24_06230) or ((b0077_missing and b0078_missing) or (b3670_missing and DKZ24_06230)).
Subsystem: Valine, leucine, and isoleucine metabolism

- (S)-2-Acetolactate + H+ -> R Acetoin + CO2 in the cytosol. Acetolactate decarboxylase (EC 4.1.1.5), encoded by LLMG_RS07390_missing or DKZ24_06235.
- ATP + Undecaprenol -> ADP + H+ + Undecaprenyl phosphate in the cytosol. undecaprenol kinase, encoded by DKZ24_06990.
Subsystem: Carbohydrate Metabolism

- FMN + H2O -> Phosphate + Riboflavin in the cytosol. Acid phosphatase (FMN) (EC 3.1.3.102, 3.1.3.2), encoded by b0446_missing or b3812_missing or DKZ24_11265.
Subsystem: Riboflavin metabolism

- ATP + Deoxycytidine <-> ADP + DCMP + H+ in the cytosol. Deoxycytidine kinase (EC 2.7.1.145, 2.7.1.213, 2.7.1.74), encoded by DKZ24_02435.
- ATP + Deoxyinosine -> ADP + DIMP in the cytosol. Deoxyinosine kinase, encoded by DKZ24_06005 or DKZ24_08920.
Subsystem: Nucleotides and nucleic acids

- adenosyl-cobyric acid + 1-Aminopropan-2-ol + ATP <-> Adenosyl cobinamide + ADP + H+ + Phosphate in the cytosol. Adenosylcobinamide-phosphate synthase (EC 6.3.1.10), encoded by DKZ24_03210.
- D-4'-Phosphopantothenate + CTP + L-Cysteine -> N-((R)-4-Phosphopantothenoyl)-L-cysteine + CDP + H+ + Phosphate in the cytosol. Phosphopantothenate-cysteine ligase (EC 6.3.2.5), encoded by DKZ24_04630.
Subsystem: Vitamins and Cofactor Biosynthesis

- 5-amino-1-(5-phospho-D-ribosyl)imidazole + H2O -> 4-Amino-5-hydroxymethyl-2-methylpyrimidine + Glycolaldehyde + 0.5 O2 + Phosphate in the cytosol. 4 amino 5 hydroxymethyl 2 methylpyrimidine synthetase, encoded by lp_3492_missing or lp_1072_missing or DKZ24_10555.
- ATP + Thiamin -> AMP + H+ + Thiamine diphosphate in the cytosol. Thiamine diphosphokinase (EC 2.7.6.2), encoded by DKZ24_04590.
Subsystem: Thiamine metabolism

- 5-amino-1-(5-phospho-D-ribosyl)imidazole + CO2 -> 5-amino-1-(5-phospho-D-ribosyl)imidazole-4-carboxylate + H+ in the cytosol. Phosphoribosylaminoimidazole carboxylase (EC 4.1.1.21), encoded by (DKZ24_06245 and DKZ24_06240) or (DKZ24_01230 and DKZ24_06240).
Subsystem: IMP Biosynthesis

- NAD+ + 1-Propanol <-> H+ + NADH + Propanal in the cytosol. alcohol dehydrogenase (propanol) (EC 1.1.1.1, 1.1.1.2, 1.1.1.202), encoded by DKZ24_05630 or DKZ24_03270.
Subsystem: 1 2 Propanediol Catabolism

- N-Acetyl-D-muramoyl-L-alanine + H2O -> N-Acetyl-D-muramoate + L-Alanine in the cytosol. N-acetylmuramoyl-L-alanine amidase (EC 3.5.1.28), encoded by DKZ24_11360 or DKZ24_01430.
Subsystem: Peptidoglycan biosynthesis

- 2-Demethylmenaquinone 7 + S-Adenosyl-L-methionine + NADPH -> S-Adenosyl-L-homocysteine + Menaquinol 7 + NADP+ in the cytosol. S-adenosylmethione:2-demthylmenaquinone methyltransferase (menaquinone 7), encoded by DKZ24_11830.
Subsystem: Coenzymes and prosthetic groups

- L-Arginine [extracellular space] + ATP [cytosol] + H2O [cytosol] -> ADP [cytosol] + L-Arginine [cytosol] + H+ [cytosol] + Phosphate [cytosol]. L-arginine transport via ABC system (EC 3.6.3.21), encoded by DKZ24_06940 or DKZ24_06935.
Subsystem: ATP-driven transport

- ATP + H2O -> ADP + H+ + Phosphate in the cytosol. ATP maintenance requirement (EC 3.6.1.15, 3.6.1.3, 3.6.1.5, 3.6.1.8, 3.6.3.1, 3.6.3.10, 3.6.3.11, 3.6.3.12, 3.6.3.14, 3.6.3.15, 3.6.3.16, 3.6.3.17, 3.6.3.18, 3.6.3.19, 3.6.3.2, 3.6.3.20, 3.6.3.21, 3.6.3.22, 3.6.3.23, 3.6.3.24, 3.6.3.25, 3.6.3.26, 3.6.3.27, 3.6.3.28, 3.6.3.29, 3.6.3.3, 3.6.3.30, 3.6.3.31, 3.6.3.32, 3.6.3.33, 3.6.3.34, 3.6.3.35, 3.6.3.36, 3.6.3.37, 3.6.3.38, 3.6.3.39, 3.6.3.4, 3.6.3.40, 3.6.3.41, 3.6.3.42, 3.6.3.43, 3.6.3.44, 3.6.3.46, 3.6.3.47, 3.6.3.48, 3.6.3.49, 3.6.3.5, 3.6.3.50, 3.6.3.51, 3.6.3.52, 3.6.3.53, 3.6.3.54, 3.6.3.6, 3.6.3.7, 3.6.3.8, 3.6.3.9, 3.6.4.1, 3.6.4.10, 3.6.4.11, 3.6.4.12, 3.6.4.13, 3.6.4.2, 3.6.4.3, 3.6.4.4, 3.6.4.5, 3.6.4.6, 3.6.4.7, 3.6.4.8, 3.6.4.9), encoded by b0650_missing or DKZ24_04600.
Subsystem: Biomass and maintenance functions

- Cellobiose [extracellular space] + Phosphoenolpyruvate [cytosol] -> 6-Phospho-beta-D-glucosyl-(1,4)-D-glucose [cytosol] + Pyruvate [cytosol]. Cellobiose transport via PEPPyr PTS, encoded by (((DKZ24_09405 and LLMG_RS02230_missing and LLMG_RS02225_missing and LLMG_RS02240_missing and DKZ24_07330) or (DKZ24_09405 and DKZ24_07330)) or ((DKZ24_09400 and b2715_missing and b2415_missing) or (b1737_missing and b1738_missing and b1736_missing and DKZ24_09400 and b2415_missing))) or ((((lp_3008_missing and lp_3009_missing and lp_3010_missing) or (lp_2780_missing and lp_2781_missing)) and DKZ24_09405 and DKZ24_07330) or (DKZ24_09405 and DKZ24_07330)).
Subsystem: Transport, Inner Membrane

- 4-Carboxymuconolactone -> 5-Oxo-4,5-dihydrofuran-2-acetate + CO2 + H+ in the cytosol. 4 carboxymuconolactone decarboxylase (EC 4.1.1.44), encoded by LLMG_RS11185_missing or DKZ24_10185.
Subsystem: Benzoate degradation

- 2 H+ [cytosol] + Menaquinol 7 [cytosol] + 0.5 O2 [cytosol] -> H2O [cytosol] + 2 H+ [extracellular space] + Menaquinone 7 [cytosol]. Menaquinol oxidase  71 protons, encoded by DKZ24_03650 and DKZ24_03645 and DKZ24_03640 and DKZ24_03655. Closed in the default model.
- H+ + Menaquinone 7 + NADH -> Menaquinol 7 + NAD+ in the cytosol. NADH dehydrogenase  Menaquinone 7  no proton, encoded by (DKZ24_03660 or LLMG_RS08715_missing) or (DKZ24_03660 or lp_1069_missing). Closed in the default model.
Subsystem: Membrane bioenergetics

- Dihydroneopterin [default] -> 2 Amino 4 hydroxy 6 hydroxymethyl 7 8 dihydropteridine [cytosol] + Glycolaldehyde [cytosol]. dihydroneopterin aldolase, encoded by DKZ24_08005.
Subsystem: Folate biosynthesis

- N Formyl L methionine + H2O -> Formate + L-Methionine in the cytosol. Formylmethionine deformylase (EC 3.5.1.31), encoded by DKZ24_02480 or DKZ24_01885.
- H2O + S-Ribosyl-L-homocysteine -> L-Homocysteine + D-Ribose in the cytosol. ribosylhomocysteinase (EC 4.4.1.21), encoded by DKZ24_09785.
Subsystem: Amino acids and related molecules

- Farnesyl diphosphate + Isopentenyl diphosphate -> Geranylgeranyl diphosphate + Diphosphate in the cytosol. farnesyltranstransferase (EC 2.5.1.29), encoded by DKZ24_04665 or DKZ24_11770.
- CoA + H+ + Hydroxymethylglutaryl CoA <-> Acetoacetyl-CoA + Acetyl-CoA + H2O in the cytosol. Hydroxymethylglutaryl CoA synthase (EC 2.3.3.10), encoded by DKZ24_04895.
Subsystem: Cholesterol metabolism

- CTP + Glycerol 3-phosphate + H+ -> CDPglycerol + Diphosphate in the cytosol. glycerol-3-phosphate cytidylyltransferase (EC 2.7.7.39), encoded by DKZ24_08100.
- all-trans-Hexaprenyl diphosphate + Isopentenyl diphosphate -> All-trans-Heptaprenyl diphosphate + Diphosphate in the cytosol. trans-hexaprenyltranstransferase (EC 2.5.1.-), encoded by DKZ24_11770.
Subsystem: Teichoic acid biosynthesis

- Alpha-D-Galactose 1-phosphate + H+ + UTP <-> Diphosphate + UDPgalactose in the cytosol. Galactose 1 phosphate uridylyltransferase (EC 2.7.7.10, 2.7.7.64), encoded by DKZ24_06590.
- H2O [cytosol] + Raffinose [default] -> D-Galactose [cytosol] + Sucrose [default]. Raffinose galactohydrolase (EC 3.2.1, 3.2.1.22), encoded by DKZ24_00915.
Subsystem: Galactose metabolism

- Glucosyl-inner core oligosaccharide lipid A + UDPglucose -> Galactosyl-glucosyl-inner core oligosaccharide lipid A + H+ + UDP in the cytosol. Galactosyltransferase I (LPS core synthesis), encoded by DKZ24_01600.
- Glucosyl-O-acetyl-rhamanosyl-N-acetylglucosamyl-undecaprenyl diphosphate + UDP-D-galacto-1,4-furanose -> Galactofuranosyl-glucosyl-O-acetyl-rhamanosyl-N-acetylglucosamyl-undecaprenyl diphosphate + H+ + UDP in the cytosol. Galactofuranosyltransferase (LPS O16 antigen biosynthesis), encoded by DKZ24_01605.
Subsystem: Lipopolysaccharide Biosynthesis / Recycling

- ATP + L-Glutamate + Ammonium -> ADP + L-Glutamine + H+ + Phosphate in the cytosol. Glutamine synthetase (EC 6.3.1.2), encoded by DKZ24_02370.
- L-Glutamine + H2O -> L-Glutamate + Ammonium in the cytosol. Glutaminase (EC 1.4.1.13, 1.4.7.1, 3.5.1.2, 3.5.1.38, 4.3.3.6, 6.3.4.2, 6.3.5.2, 6.3.5.4, 6.3.5.5), encoded by b0485_missing or DKZ24_11195.
Subsystem: Glutamate metabolism

- 4-Aminobutanoate [cytosol] + L-Glutamate [default] <-> 4-Aminobutanoate [extracellular space] + L-Glutamate [cytosol]. 4-aminobutyrate/glutamate antiport, encoded by LLMG_RS05965_missing.
Subsystem: Putative Transporters

- ATP + (R)-Glycerate -> 3-Phospho-D-glycerate + ADP + H+ in the cytosol. glycerate kinase (EC 2.7.1.31), encoded by DKZ24_01845.
Subsystem: Glyoxylate Metabolism

- H+ + L-Histidine -> CO2 + Histamine in the cytosol. histidine decarboxylase (EC 4.1.1.22, 4.1.1.28), encoded by DKZ24_04000.
- ATP + Alpha-D-Ribose 5-phosphate <-> AMP + H+ + 5-Phospho-alpha-D-ribose 1-diphosphate in the cytosol. Phosphoribosylpyrophosphate synthetase (EC 2.7.6.1), encoded by (DKZ24_06830 or LLMG_RS10225_missing) or (DKZ24_06830 or DKZ24_01785).
Subsystem: Histidine metabolism

- H2O + Maltose -> 2 D-Glucose in the cytosol. alpha-glucosidase (EC 3.2.1.20), encoded by DKZ24_10940.
- Maltose + Phosphate <-> Beta D Glucose 1 phosphate + D-Glucose in the cytosol. Maltose phosphorylase (EC 2.4.1.8), encoded by ((DKZ24_06350 or LLMG_RS02310_missing) or (DKZ24_06350 or lp_0028_missing or lp_1730_missing or lp_3530_missing)) or (DKZ24_06350 or DKZ24_08975).
Subsystem: Starch and sucrose metabolism

- H+ + Nicotinate + 5-Phospho-alpha-D-ribose 1-diphosphate -> Nicotinate D-ribonucleotide + Diphosphate in the cytosol. NAPRTase (rev) (EC 2.4.2.11), encoded by DKZ24_07640 or DKZ24_02925.
Subsystem: Nicotinate and nicotinamide metabolism

- H2O + Maleamate -> Maleate + Ammonium in the cytosol. Pyrazinamidase (EC 3.5.1.107), encoded by DKZ24_07645.
Subsystem: Aromatic Compounds Degradation, Nicotinic acid pathway

- NAD+ [cytosol] + D-Sorbitol [default] -> D-Fructose [cytosol] + H+ [cytosol] + NADH [cytosol]. D sorbitol dehydrogenase (EC 1.1.1.14, 1.1.1.15), encoded by DKZ24_07465.
Subsystem: Fructose and mannose metabolism

- Phosphoenolpyruvate [cytosol] + D-Sorbitol [extracellular space] -> Pyruvate [cytosol] + D-Sorbitol 6-phosphate [cytosol]. D-sorbitol transport via PEP:Pyr PTS, encoded by ((lp_3652_missing and lp_3653_missing and lp_3654_missing) or (lp_3618_missing and lp_3619_missing and lp_3620_missing)) and DKZ24_09405 and DKZ24_07330.
Subsystem: PEP-dependent transporter

- Reduced dithiothreitol + L-Selenocysteine -> L-Alanine + Oxidized dithiothreitol + H+ + Selenide in the cytosol. selenocysteine lyase, encoded by DKZ24_11135 or DKZ24_01755 or DKZ24_00825.
Subsystem: Selenoamino acid metabolism

- Sucrose [extracellular space] <-> Sucrose [default]. Sucrose transport via permease, encoded by DKZ24_05685.
Subsystem: Transport, Outer Membrane Porin

- 2-Oxoglutarate + L-Tryptophan <-> L-Glutamate + Indolepyruvate in the cytosol. Tryptophan transaminase (EC 2.6.1.27), encoded by DKZ24_10075 or (DKZ24_10360 or lp_2684_missing).
Subsystem: Tryptophan metabolism

- all-trans-Decaprenyl diphosphate + Isopentenyl diphosphate -> Diphosphate + Undecaprenyl diphosphate in the cytosol. undecaprenyl-diphosphate synthase, encoded by DKZ24_08105.
Subsystem: Polyprenyl Metabolism